One subsystem of Bordetella_SEED_model (cristalzucsd/Achromobacter_xylosoxidans), a genome-scale metabolic model of Achromobacter: 12 reactions and 11 genes.
The model file names no subsystems; reactions are grouped by the subsystem or pathway that their identifiers have in BiGG, VMH, KEGG or MetaCyc, so a group may be only a fragment of its pathway.

1. 5-Hydroxykynurenamine decarboxy-lyase, EC 4.1.1.28
   CO2 + 5-Hydroxykynurenamine <=> H+ + 5-Hydroxykynurenine  (cytosol_0)
   Genes: fig|222.273.peg.5599

2. 3-Hydroxy-L-kynurenine hydrolase, EC 3.7.1.3
   H2O + 3-Hydroxy-L-kynurenine => L-Alanine + H+ + 3-Hydroxyanthranilate  (cytosol_0)
   Genes: fig|222.273.peg.5052

3. 3-Hydroxyanthranilate:oxygen 3,4-oxidoreductase (decyclizing), EC 1.13.11.6
   O2 + 3-Hydroxyanthranilate => H+ + 2-Amino-3-carboxymuconate semialdehyde  (cytosol_0)
   Genes: fig|222.273.peg.5281 or fig|222.273.peg.5281

4. rxn02989
   2-Amino-3-carboxymuconate semialdehyde => H2O + Quinolinate  (cytosol_0)
   Genes: fig|222.273.peg.5281

5. L-Tryptophan decarboxy-lyase, EC 4.1.1.105, 4.1.1.28
   L-Tryptophan + H+ => CO2 + Tryptamine  (cytosol_0)
   Genes: fig|222.273.peg.5599

6. rxn03366, EC 1.2.1.-
   H2O + NADP + 5-(2'-Formylethyl)-4,6-dihydroxypicolinate <=> NADPH + 2 H+ + 5-(2'-Carboxyethyl)-4,6-dihydroxypicolinate  (cytosol_0)
   Genes: fig|222.273.peg.2160

7. rxn03365, EC 1.2.1.-
   H2O + NAD + 5-(2'-Formylethyl)-4,6-dihydroxypicolinate <=> NADH + 2 H+ + 5-(2'-Carboxyethyl)-4,6-dihydroxypicolinate  (cytosol_0)
   Genes: fig|222.273.peg.2160

8. 5-Hydroxy-L-tryptophan decarboxy-lyase, EC 4.1.1.28
   H+ + 5-Hydroxy-L-tryptophan <=> CO2 + Serotonin  (cytosol_0)
   Genes: fig|222.273.peg.5599

9. Indole-3-acetamide amidohydrolase, EC 3.5.1.4
   H2O + Indole-3-acetamide => NH3 + Indoleacetate  (cytosol_0)
   Genes: (fig|222.273.peg.4540 or fig|222.273.peg.5670 or fig|222.273.peg.3413) or fig|222.273.peg.553

10. L-tryptophan:oxygen 2,3-oxidoreductase (decyclizing), EC 1.13.11.11, 1.13.11.52
   O2 + L-Tryptophan => N-Formylkynurenine  (cytosol_0)
   Genes: fig|222.273.peg.1615 or fig|222.273.peg.1615

11. N-Formyl-L-kynurenine amidohydrolase, EC 3.5.1.9
   H2O + N-Formylkynurenine <=> Formate + H+ + L-Kynurenine  (cytosol_0)
   Genes: fig|222.273.peg.1617

12. 2 aminomuconate aminohydrolase, EC 3.5.99.5
   H2O + H+ + o-Aminomuconate <=> NH3 + 4-Oxalocrotonate  (cytosol_0)
   Genes: fig|222.273.peg.5279

Genes: fig|222.273.peg.5599, fig|222.273.peg.5052, fig|222.273.peg.5281, fig|222.273.peg.2160, fig|222.273.peg.1617, fig|222.273.peg.4540, fig|222.273.peg.5670, fig|222.273.peg.3413, fig|222.273.peg.553, fig|222.273.peg.1615, fig|222.273.peg.5279

Subsystem: Tryptophan metabolism